Lysine biosynthesis in Psychrobacter sp.
Subsystem of Psychrobacter_sp__S7_bc06__testmultiplegenomes_RAST_fbamodel_SEED_model (TheMEMOLab/SalmonMicrobialGenomeAtlas_SMGA), a genome-scale metabolic model of Psychrobacter sp.. It holds 12 reactions and 10 genes.
The model file names no subsystems; reactions are grouped by the subsystem or pathway that their identifiers have in BiGG, VMH, KEGG or MetaCyc, so a group may be only a fragment of its pathway.

- L-2-Amino-6-oxopimelate -> H2O + H+ + tetrahydrodipicolinate in the cytosol_0. rxn03012 (EC 3.5.99.-), encoded by unknown gene.
- H2O + Succinyl-CoA + tetrahydrodipicolinate -> CoA + N-Succinyl-L-2-amino-6-oxopimelate in the cytosol_0. Succinyl CoA 2 3 4 5 tetrahydropyridine 2 6 dicarboxylate N succinyltransferase (EC 2.3.1.117), encoded by Psychrobacter_sp._S7_bc06__testmultiplegenomes.RAST.CDS.1742 or Psychrobacter_sp._S7_bc06__testmultiplegenomes.RAST.CDS.1743.
- 2-Oxoglutarate + N-Succinyl-L-2,6-diaminopimelate <-> L-Glutamate + N-Succinyl-L-2-amino-6-oxopimelate in the cytosol_0. N Succinyl L 2 6 diaminoheptanedioate 2 oxoglutarate amino transferase (EC 2.6.1.17), encoded by Psychrobacter_sp._S7_bc06__testmultiplegenomes.RAST.CDS.495.
- NADP + tetrahydrodipicolinate <-> NADPH + H+ + Dihydrodipicolinate in the cytosol_0. 2,3,4,5-Tetrahydrodipicolinate:NADP+ oxidoreductase (EC 1.3.1.26), encoded by Psychrobacter_sp._S7_bc06__testmultiplegenomes.RAST.CDS.2736.
- H2O + NADP + tetrahydrodipicolinate <-> NADPH + H+ + (2S,4S)-4-Hydroxy-2,3,4,5-tetrahydrodipicolinate in the cytosol_0. 2,3,4,5-tetrahydrodipicolinate:NADP+ 4-oxidoreductase, encoded by Psychrobacter_sp._S7_bc06__testmultiplegenomes.RAST.CDS.2736.
- Pyruvate + L-Aspartate4-semialdehyde <-> H2O + H+ + (2S,4S)-4-Hydroxy-2,3,4,5-tetrahydrodipicolinate in the cytosol_0. L-aspartate-4-semialdehyde hydro-lyase [adding pyruvate and cyclizing; (2S,4S)-4-hydroxy-2,3,4,5-tetrahydrodipicolinate-forming] (EC 4.3.3.7), encoded by Psychrobacter_sp._S7_bc06__testmultiplegenomes.RAST.CDS.152.
- H2O + NAD + tetrahydrodipicolinate <-> NADH + H+ + (2S,4S)-4-Hydroxy-2,3,4,5-tetrahydrodipicolinate in the cytosol_0. 2,3,4,5-tetrahydrodipicolinate:NAD+ 4-oxidoreductase (EC 1.17.1.8), encoded by Psychrobacter_sp._S7_bc06__testmultiplegenomes.RAST.CDS.2736.
- H2O + N-Succinyl-L-2,6-diaminopimelate <-> Succinate + LL-2,6-Diaminopimelate in the cytosol_0. N-Succinyl-LL-2,6-diaminoheptanedioate amidohydrolase (EC 3.5.1.18), encoded by Psychrobacter_sp._S7_bc06__testmultiplegenomes.RAST.CDS.631.
- LL-2,6-Diaminopimelate <-> meso-2,6-Diaminopimelate in the cytosol_0. LL-2,6-Diaminoheptanedioate 2-epimerase (EC 5.1.1.7), encoded by Psychrobacter_sp._S7_bc06__testmultiplegenomes.RAST.CDS.236.
- ATP + meso-2,6-Diaminopimelate + UDP-N-acetylmuramoyl-L-alanyl-D-glutamate -> ADP + Phosphate + H+ + UDP-N-acetylmuramoyl-L-alanyl-D-gamma-glutamyl-meso-2-6-diaminopimelate in the cytosol_0. UDP N acetylmuramoyl L alanyl D glutamate L meso 2 6 diaminoheptanedioate gamma ligase ADP forming (EC 6.3.2.13), encoded by Psychrobacter_sp._S7_bc06__testmultiplegenomes.RAST.CDS.2573.
- ATP + Ala-Ala + UDP-N-acetylmuramoyl-L-alanyl-D-gamma-glutamyl-meso-2-6-diaminopimelate -> ADP + Phosphate + H+ + UDP-N-acetylmuramoyl-L-alanyl-D-glutamyl-6-carboxy-L-lysyl-D-alanyl- D-alanine in the cytosol_0. UDP N acetylmuramoyl L alanyl D glutamyl meso 2 6 diaminoheptanedioate D alanyl D alanine ligaseADP forming (EC 6.3.2.10, 6.3.2.15), encoded by Psychrobacter_sp._S7_bc06__testmultiplegenomes.RAST.CDS.2572.
- H+ + meso-2,6-Diaminopimelate -> CO2 + L-Lysine in the cytosol_0. meso 2 6 diaminoheptanedioate carboxy lyase L lysine forming (EC 4.1.1.20), encoded by Psychrobacter_sp._S7_bc06__testmultiplegenomes.RAST.CDS.235.